Cardiolipin Biosynthesis CL(12:0/i-13:0/i-14:0/23:0) (SMP0620288)

Organism: Rattus norvegicus
Category: Metabolite Pathway / Metabolic
Propagated by homology from SMP0193393

Summary:
Cardiolipin (CL) is an important component of the inner mitochondrial membrane where it constitutes about 20% of the total lipid composition. It is essential for the optimal function of numerous enzymes that are involved in mitochondrial energy metabolism (Wikipedia). Cardiolipin biosynthesis occurs mainly in the mitochondria, but there also exists an alternative synthesis route for CDP-diacylglycerol that takes place in the endoplasmic reticulum. This second route may supplement this pathway. All membrane-localized enzymes are coloured dark green in the image. First, dihydroxyacetone phosphate (or glycerone phosphate) from glycolysis is used by the cytosolic enzyme glycerol-3-phosphate dehydrogenase [NAD(+)] to synthesize sn-glycerol 3-phosphate. Second, the mitochondrial outer membrane enzyme glycerol-3-phosphate acyltransferase esterifies an acyl-group to the sn-1 position of sn-glycerol 3-phosphate to form 1-acyl-sn-glycerol 3-phosphate (lysophosphatidic acid or LPA). Third, the enzyme 1-acyl-sn-glycerol-3-phosphate acyltransferase converts LPA into phosphatidic acid (PA or 1,2-diacyl-sn-glycerol 3-phosphate) by esterifying an acyl-group to the sn-2 position of the glycerol backbone. PA is then transferred to the inner mitochondrial membrane to continue cardiolipin synthesis. Fourth, magnesium-dependent phosphatidate cytidylyltransferase catalyzes the conversion of PA into CDP-diacylglycerol. Fifth, CDP-diacylglycerol--glycerol-3-phosphate 3-phosphatidyltransferase synthesizes phosphatidylglycerophosphate (PGP). Sixth, phosphatidylglycerophosphatase and protein-tyrosine phosphatase dephosphorylates PGP to form phosphatidylglycerol (PG). Last, cardiolipin synthase catalyzes the synthesis of cardiolipin by transferring a phosphatidyl group from a second CDP-diacylglycerol to PG. It requires a divalent metal cation cofactor.

References:
PMID 15057822, PMID 22673903, PMID 15489334, PMID 15632090